Pathway: Biosynthesis of secondary metabolites - Winslowiella toletana (part 2 of 3)
KEGG pathway eto01110
Organism: Winslowiella toletana (Prokaryotes > Bacteria > Enterobacteria > Winslowiella)
The steps and any description are KEGG's general ones. This genome's genes are matched to them by orthology.

[Phenylalanine biosynthesis, chorismate => phenylpyruvate => phenylalanine (module M00024, complete in this genome)]
Step 1: Chorismate <=> Prephenate (R01715, EC 5.4.99.5). Catalysed by chorismate mutase: RIN69_05215; chorismate mutase / prephenate dehydratase: pheA (RIN69_17480); chorismate mutase / prephenate dehydrogenase: tyrA (RIN69_17490).
Step 2: Prephenate <=> Phenylpyruvate. Prephenate <=> Phenylpyruvate + H2O + CO2 (R01373, EC 4.2.1.51, 4.2.1.91). Catalysed by cyclohexadienyl dehydratase: RIN69_18960; chorismate mutase / prephenate dehydratase: pheA.
Step 3: Phenylpyruvate <=> L-Phenylalanine. L-Phenylalanine + 2-Oxoglutarate <=> Phenylpyruvate + L-Glutamate (R00694, EC 2.6.1.1, 2.6.1.57, 2.6.1.9). Catalysed by aspartate aminotransferase: RIN69_08350; histidinol-phosphate aminotransferase: hisC; aromatic-amino-acid transaminase: RIN69_20615.

[Cysteine biosynthesis, serine => cysteine (module M00021, complete in this genome)]
Step 1: L-Serine <=> O-Acetyl-L-serine. L-Serine + Acetyl-CoA <=> O-Acetyl-L-serine + CoA (R00586, EC 2.3.1.30). Catalysed by serine O-acetyltransferase: cysE (RIN69_21750).
Step 2: O-Acetyl-L-serine + Hydrogen sulfide <=> L-Cysteine. O-Acetyl-L-serine + Hydrogen sulfide <=> L-Cysteine + Acetate (R00897, EC 2.5.1.47). Catalysed by cysteine synthase: RIN69_11720, cysK (RIN69_16250).

[C10-C20 isoprenoid biosynthesis, bacteria (module M00364, complete in this genome)]
Step 1: Dimethylallyl diphosphate + Isopentenyl diphosphate <=> Geranyl diphosphate. Dimethylallyl diphosphate + Isopentenyl diphosphate <=> Diphosphate + Geranyl diphosphate (R01658, EC 2.5.1.1). Catalysed by farnesyl diphosphate synthase: ispA (RIN69_05535).
Step 2: Geranyl diphosphate + Isopentenyl diphosphate <=> trans,trans-Farnesyl diphosphate. Geranyl diphosphate + Isopentenyl diphosphate <=> Diphosphate + trans,trans-Farnesyl diphosphate (R02003, EC 2.5.1.10). Catalysed by farnesyl diphosphate synthase: ispA.
Step 3: trans,trans-Farnesyl diphosphate + Isopentenyl diphosphate <=> Geranylgeranyl diphosphate. Reaction R02061. No gene is listed for this step.

[Lysine biosynthesis, DAP aminotransferase pathway, aspartate => lysine (module M00527, partly present)]
Step 1: L-Aspartate <=> 4-Phospho-L-aspartate. Reaction R00480 (lysC, thrA, RIN69_21610), as in step 1 of module M00018.
Step 2: 4-Phospho-L-aspartate <=> L-Aspartate 4-semialdehyde. Reaction R02291 (asd), as in step 2 of module M00018.
Step 3: L-Aspartate 4-semialdehyde <=> (2S,4S)-4-Hydroxy-2,3,4,5-tetrahydrodipicolinate. L-Aspartate 4-semialdehyde + Pyruvate <=> (2S,4S)-4-Hydroxy-2,3,4,5-tetrahydrodipicolinate + H2O (R10147, EC 4.3.3.7). Catalysed by 4-hydroxy-tetrahydrodipicolinate synthase: RIN69_04325, dapA (RIN69_16505).
Step 4: (2S,4S)-4-Hydroxy-2,3,4,5-tetrahydrodipicolinate <=> 2,3,4,5-Tetrahydrodipicolinate. 2,3,4,5-Tetrahydrodipicolinate + NAD+ + H2O <=> (2S,4S)-4-Hydroxy-2,3,4,5-tetrahydrodipicolinate + NADH + H+ (R04198, EC 1.17.1.8). Catalysed by 4-hydroxy-tetrahydrodipicolinate reductase: dapB (RIN69_03630). Alternatively: 2,3,4,5-Tetrahydrodipicolinate + NADP+ + H2O <=> (2S,4S)-4-Hydroxy-2,3,4,5-tetrahydrodipicolinate + NADPH + H+ (R04199, EC 1.17.1.8). Catalysed by 4-hydroxy-tetrahydrodipicolinate reductase: dapB.
Step 5: 2,3,4,5-Tetrahydrodipicolinate <=> LL-2,6-Diaminoheptanedioate. Reaction R07613. No gene is listed for this step.
Step 6: LL-2,6-Diaminoheptanedioate <=> meso-2,6-Diaminoheptanedioate (R02735, EC 5.1.1.7). Catalysed by diaminopimelate epimerase: dapF (RIN69_21300).
Step 7: meso-2,6-Diaminoheptanedioate <=> L-Lysine. meso-2,6-Diaminoheptanedioate <=> L-Lysine + CO2 (R00451, EC 4.1.1.20). Catalysed by diaminopimelate decarboxylase: lysA (RIN69_18150).

[Tryptophan biosynthesis, chorismate => tryptophan (module M00023, partly present)]
Step 1: Chorismate <=> Anthranilate. Chorismate + Ammonia <=> Anthranilate + Pyruvate + H2O (R00985, EC 4.1.3.27). Catalysed by anthranilate synthase component I: RIN69_12525. Alternatively: Chorismate + L-Glutamine <=> Anthranilate + Pyruvate + L-Glutamate (R00986, EC 4.1.3.27). Catalysed by anthranilate synthase component I: RIN69_12525.
Step 2: Anthranilate <=> N-(5-Phospho-D-ribosyl)anthranilate. Reaction R01073. No gene is listed for this step.
Step 3: N-(5-Phospho-D-ribosyl)anthranilate <=> 1-(2-Carboxyphenylamino)-1-deoxy-D-ribulose 5-phosphate (R03509, EC 5.3.1.24). Catalysed by indole-3-glycerol phosphate synthase / phosphoribosylanthranilate isomerase: trpCF (RIN69_12535).
Step 4: 1-(2-Carboxyphenylamino)-1-deoxy-D-ribulose 5-phosphate <=> Indoleglycerol phosphate. 1-(2-Carboxyphenylamino)-1-deoxy-D-ribulose 5-phosphate <=> Indoleglycerol phosphate + CO2 + H2O (R03508, EC 4.1.1.48). Catalysed by indole-3-glycerol phosphate synthase / phosphoribosylanthranilate isomerase: trpCF.
Step 5: Indoleglycerol phosphate <=> L-Tryptophan. L-Serine + Indoleglycerol phosphate <=> L-Tryptophan + D-Glyceraldehyde 3-phosphate + H2O (R02722, EC 4.2.1.20). Catalysed by tryptophan synthase alpha chain: trpA (RIN69_12545); tryptophan synthase beta chain: trpB (RIN69_12540).

[Ornithine-ammonia cycle (module M00978, partly present)]
Step 1: Ammonia <=> L-Glutamine. ATP + L-Glutamate + Ammonia <=> ADP + Orthophosphate + L-Glutamine (R00253, EC 6.3.1.2). Catalysed by glutamine synthetase: glnA (RIN69_22035).
Step 2: L-Glutamine <=> Carbamoyl phosphate. 2 ATP + L-Glutamine + HCO3- + H2O <=> 2 ADP + Orthophosphate + L-Glutamate + Carbamoyl phosphate (R00575, EC 6.3.5.5). Catalysed by carbamoyl-phosphate synthase large subunit: carB (RIN69_03640); carbamoyl-phosphate synthase small subunit: carA (RIN69_03635).
Step 3: Carbamoyl phosphate <=> L-Citrulline. Carbamoyl phosphate + L-Ornithine <=> Orthophosphate + L-Citrulline (R01398, EC 2.1.3.3). Catalysed by ornithine carbamoyltransferase: argF (RIN69_02725).
Step 4: L-Citrulline <=> N-(L-Arginino)succinate. ATP + L-Citrulline + L-Aspartate <=> AMP + Diphosphate + N-(L-Arginino)succinate (R01954, EC 6.3.4.5). Catalysed by argininosuccinate synthase: RIN69_21580.
Step 5: N-(L-Arginino)succinate <=> L-Arginine. N-(L-Arginino)succinate <=> Fumarate + L-Arginine (R01086, EC 4.3.2.1). Catalysed by argininosuccinate lyase: argH (RIN69_21575).
Step 6: L-Arginine <=> CO2 + Ammonia. Reaction R13308. No gene is listed for this step.

[Trehalose biosynthesis, D-glucose-1P => trehalose (module M00565, partly present)]
Step 1: D-Glucose 1-phosphate <=> ADP-glucose. ATP + D-Glucose 1-phosphate <=> Diphosphate + ADP-glucose (R00948, EC 2.7.7.27). Catalysed by glucose-1-phosphate adenylyltransferase: glgC (RIN69_01455).
Step 2: ADP-glucose <=> Amylose. ADP-glucose + Amylose <=> ADP + Amylose (R02421, EC 2.4.1.21). Catalysed by starch synthase: glgA (RIN69_01460).
Step 3: Amylose <=> Starch (R02110, EC 2.4.1.18). Catalysed by 1,4-alpha-glucan branching enzyme: glgB (RIN69_01445).
Step 4: Starch <=> Maltodextrin. Reaction R11261. No gene is listed for this step.
Step 5: Maltodextrin <=> 1-alpha-D-[(1->4)-alpha-D-Glucosyl](n-1)-alpha-D-glucopyranoside. Reaction R01824. No gene is listed for this step.
Step 6: 1-alpha-D-[(1->4)-alpha-D-Glucosyl](n-1)-alpha-D-glucopyranoside <=> alpha,alpha-Trehalose. Reaction R11256. No gene is listed for this step.

[dTDP-L-Rha biosynthesis, Glc-1P => dTDP-L-Rha (module M00793, partly present)]
Step 1: D-Glucose 1-phosphate <=> dTDP-glucose. dTTP + D-Glucose 1-phosphate <=> Diphosphate + dTDP-glucose (R02328, EC 2.7.7.24). Catalysed by glucose-1-phosphate thymidylyltransferase: rfbA (RIN69_21385).
Step 2: dTDP-glucose <=> dTDP-4-oxo-6-deoxy-D-glucose. dTDP-glucose <=> dTDP-4-oxo-6-deoxy-D-glucose + H2O (R06513, EC 4.2.1.46). Catalysed by dTDP-glucose 4,6-dehydratase: rffG (RIN69_21390).
Step 3: dTDP-4-oxo-6-deoxy-D-glucose <=> dTDP-4-dehydro-beta-L-rhamnose. Reaction R06514. No gene is listed for this step.
Step 4: dTDP-4-dehydro-beta-L-rhamnose <=> dTDP-L-rhamnose. Reaction R02777. No gene is listed for this step.

[Further reactions]
  3-Oxo-OPC8-CoA <=> OPC6-CoA. OPC6-CoA + Acetyl-CoA <=> CoA + 3-Oxo-OPC8-CoA (R07891, EC 2.3.1.16). Catalysed by acetyl-CoA acyltransferase: fadI (RIN69_15830), fadA (RIN69_21130).
  3-Oxo-OPC6-CoA <=> OPC4-CoA. OPC4-CoA + Acetyl-CoA <=> CoA + 3-Oxo-OPC6-CoA (R07895, EC 2.3.1.16). Catalysed by acetyl-CoA acyltransferase: fadI, fadA.
  3-Oxo-OPC4-CoA <=> (+)-7-Isojasmonic acid CoA. (+)-7-Isojasmonic acid CoA + Acetyl-CoA <=> CoA + 3-Oxo-OPC4-CoA (R07899, EC 2.3.1.16). Catalysed by acetyl-CoA acyltransferase: fadI, fadA.
  Acetyl-CoA <=> Acetoacetyl-CoA. 2 Acetyl-CoA <=> CoA + Acetoacetyl-CoA (R00238, EC 2.3.1.16). Catalysed by acetyl-CoA acyltransferase: fadI, fadA.
  trans-Anhydromevalonate 5-phosphate <=> Isopentenyl phosphate. trans-Anhydromevalonate 5-phosphate <=> Isopentenyl phosphate + CO2 (R12895, EC 4.1.1.126). Catalysed by flavin prenyltransferase: RIN69_15660.
  1,4-Dihydroxy-2-naphthoyl-CoA <=> 1,4-Dihydroxy-2-naphthoate. 1,4-Dihydroxy-2-naphthoyl-CoA + H2O <=> 1,4-Dihydroxy-2-naphthoate + CoA (R07262, EC 3.1.2.28). Catalysed by 1,4-dihydroxy-2-naphthoyl-CoA hydrolase: RIN69_10620.
  2-Phosphoglycolate <=> Glycolate. 2-Phosphoglycolate + H2O <=> Glycolate + Orthophosphate (R01334, EC 3.1.3.18). Catalysed by phosphoglycolate phosphatase: RIN69_01670.
  Hydrogen peroxide <=> Oxygen. 2 Hydrogen peroxide <=> Oxygen + 2 H2O (R00009, EC 1.11.1.6). Catalysed by catalase: RIN69_05005, katE (RIN69_10385).
  Glycine <=> L-Serine. 5,10-Methylenetetrahydrofolate + Glycine + H2O <=> Tetrahydrofolate + L-Serine (R00945, EC 2.1.2.1). Catalysed by glycine hydroxymethyltransferase: glyA (RIN69_16795).
  Hydroxypyruvate <=> D-Glycerate. D-Glycerate + NAD+ <=> Hydroxypyruvate + NADH + H+ (R01388, EC 1.1.1.81). Catalysed by glyoxylate/hydroxypyruvate/2-ketogluconate reductase: ghrB (RIN69_00085); glyoxylate/hydroxypyruvate reductase: ghrA (RIN69_09840).
  Hydroxypyruvate <=> D-Glycerate. D-Glycerate + NADP+ <=> Hydroxypyruvate + NADPH + H+ (R01392, EC 1.1.1.79, 1.1.1.81). Catalysed by glyoxylate/hydroxypyruvate/2-ketogluconate reductase: ghrB; glyoxylate/hydroxypyruvate reductase: ghrA.
  Glycine <=> Ammonia. Glycine + Tetrahydrofolate + NAD+ <=> 5,10-Methylenetetrahydrofolate + Ammonia + CO2 + NADH + H+ (R01221, EC 1.4.1.27). Catalysed by glycine cleavage system P protein (glycine dehydrogenase): gcvP (RIN69_18265); dihydrolipoyl dehydrogenase: lpdA (RIN69_04270); glycine cleavage system T protein (aminomethyltransferase): gcvT (RIN69_18275); glycine cleavage system H protein: gcvH (RIN69_18270).
  Demethylmenaquinol <=> Menaquinol. Demethylmenaquinol + S-Adenosyl-L-methionine <=> Menaquinol + S-Adenosyl-L-homocysteine (R09736, EC 2.1.1.163). Catalysed by demethylmenaquinone methyltransferase / 2-methoxy-6-polyprenyl-1,4-benzoquinol methylase: ubiE.
  3,4-Dihydroxy-L-phenylalanine <=> 4,5-seco-Dopa. 3,4-Dihydroxy-L-phenylalanine + Oxygen <=> 4,5-seco-Dopa (R08836, EC 1.13.11.-). Catalysed by 4,5-DOPA dioxygenase extradiol: ygiD (RIN69_19020).
  D-Fructose 6-phosphate <=> D-Mannose 6-phosphate. D-Mannose 6-phosphate <=> D-Fructose 6-phosphate (R00772, EC 5.3.1.8). Catalysed by mannose-6-phosphate isomerase: manA (RIN69_11090).
  Anthraniloyl-CoA <=> 2-Methylquinolin-4-ol. Anthraniloyl-CoA + 2 Malonyl-CoA <=> 2-Methylquinolin-4-ol + 3 CO2 + 3 CoA (R12049, EC 2.3.1.-). Catalysed by acyl carrier protein: RIN69_00280, RIN69_00940, RIN69_08850, RIN69_09080, RIN69_09085, acpP (RIN69_09440).
  Indoleglycerol phosphate <=> Indole. Indoleglycerol phosphate <=> Indole + D-Glyceraldehyde 3-phosphate (R02340, EC 4.2.1.20). Catalysed by tryptophan synthase alpha chain: trpA; tryptophan synthase beta chain: trpB.
  L-Methionine <=> S-Adenosyl-L-methionine. Orthophosphate + Diphosphate + S-Adenosyl-L-methionine <=> ATP + L-Methionine + H2O (R00177, EC 2.5.1.6). Catalysed by S-adenosylmethionine synthetase: metK (RIN69_18450).
  Prephenate <=> L-Arogenate. Oxaloacetate + L-Arogenate <=> L-Aspartate + Prephenate (R01731, EC 2.6.1.57). Catalysed by aromatic-amino-acid transaminase: RIN69_20615.
  L-Arogenate <=> L-Phenylalanine. L-Arogenate <=> L-Phenylalanine + H2O + CO2 (R00691, EC 4.2.1.51, 4.2.1.91). Catalysed by cyclohexadienyl dehydratase: RIN69_18960; chorismate mutase / prephenate dehydratase: pheA.
  L-Lysine <=> Cadaverine. L-Lysine <=> Cadaverine + CO2 (R00462, EC 4.1.1.18). Catalysed by lysine decarboxylase: RIN69_04635; lysine decarboxylase: RIN69_13270.
  Cadaverine => N-Hydroxycadaverine. Cadaverine + FADH2 + Oxygen <=> N-Hydroxycadaverine + FAD + H2O (R13598, EC 1.14.13.-). Catalysed by putrescine/cadaverine/1,3-diaminopropane N-hydroxylase: RIN69_13275.
  L-Glutamate + L-Cysteine => gamma-L-Glutamyl-L-cysteine. ATP + L-Glutamate + L-Cysteine <=> ADP + Orthophosphate + gamma-L-Glutamyl-L-cysteine (R00894, EC 6.3.2.2). Catalysed by glutamate---cysteine ligase: gshA (RIN69_17550).
  trans,trans-Farnesyl diphosphate <=> di-trans,poly-cis-Undecaprenyl diphosphate. trans,trans-Farnesyl diphosphate + 8 Isopentenyl diphosphate <=> di-trans,poly-cis-Undecaprenyl diphosphate + 8 Diphosphate (R06447, EC 2.5.1.31). Catalysed by undecaprenyl diphosphate synthase: ispU (RIN69_04570).
  trans,trans-Farnesyl diphosphate <=> all-trans-Octaprenyl diphosphate. trans,trans-Farnesyl diphosphate + 5 Isopentenyl diphosphate <=> all-trans-Octaprenyl diphosphate + 5 Diphosphate (R09248, EC 2.5.1.90). Catalysed by octaprenyl-diphosphate synthase: ispB (RIN69_02525).
  Acyl-carrier protein + Malonyl-CoA <=> Malonyl-[acyl-carrier protein]. Malonyl-CoA + Acyl-carrier protein <=> CoA + Malonyl-[acyl-carrier protein] (R01626, EC 2.3.1.39). Catalysed by [acyl-carrier-protein] S-malonyltransferase: RIN69_08900, fabD (RIN69_09430).
  Acetyl-CoA <=> Malonyl-CoA. ATP + Acetyl-CoA + HCO3- <=> ADP + Orthophosphate + Malonyl-CoA (R00742, EC 6.4.1.2). Catalysed by acetyl-CoA carboxylase, biotin carboxylase subunit: accC (RIN69_02235); acetyl-CoA carboxylase carboxyl transferase subunit alpha: accA (RIN69_04625); acetyl-CoA carboxylase carboxyl transferase subunit beta: accD (RIN69_15690); acetyl-CoA carboxylase biotin carboxyl carrier protein: accB (RIN69_02240).
  Acetate <=> Acetyl-CoA. ATP + Acetate + CoA <=> AMP + Diphosphate + Acetyl-CoA (R00235, EC 6.2.1.1). Catalysed by acetyl-CoA synthetase: acs (RIN69_20470).
  Propanoyl-CoA + Acetyl-CoA <=> 2-Methylacetoacetyl-CoA. Propanoyl-CoA + Acetyl-CoA <=> CoA + 2-Methylacetoacetyl-CoA (R00927, EC 2.3.1.16). Catalysed by acetyl-CoA acyltransferase: fadI, fadA.
  cis-beta-D-Glucosyl-2-hydroxycinnamate <=> cis-2-Hydroxycinnamate. cis-beta-D-Glucosyl-2-hydroxycinnamate + H2O <=> cis-2-Hydroxycinnamate + D-Glucose (R04998, EC 3.2.1.21). Catalysed by beta-glucosidase: bglX (RIN69_07720).
  Acetaldehyde <=> Acetate. Acetaldehyde + NADP+ + H2O <=> Acetate + NADPH + H+ (R00711, EC 1.2.1.-). Catalysed by aldehyde dehydrogenase: RIN69_09880.
  Malonyl-CoA <=> Dodecanoyl-[acyl-carrier protein]. Malonyl-CoA + Acetyl-CoA <=> Dodecanoyl-[acyl-carrier protein] (R11671). Catalysed by 3-oxoacyl-[acyl-carrier protein] reductase: RIN69_00275, RIN69_08840, RIN69_09140, fabG (RIN69_09435); enoyl-[acyl-carrier protein] reductase I: fabI (RIN69_12335); [acyl-carrier-protein] S-malonyltransferase: RIN69_08900, fabD.
  L-Aspartate <=> Oxaloacetate. L-Aspartate + 2-Oxoglutarate <=> Oxaloacetate + L-Glutamate (R00355, EC 2.6.1.1). Catalysed by aspartate aminotransferase: RIN69_08350.
  Oxaloacetate <=> Phosphoenolpyruvate. ATP + Oxaloacetate <=> ADP + Phosphoenolpyruvate + CO2 (R00341, EC 4.1.1.49). Catalysed by phosphoenolpyruvate carboxykinase (ATP): pckA (RIN69_01585).
  Pyruvate <=> Phosphoenolpyruvate. ATP + Pyruvate + H2O <=> AMP + Phosphoenolpyruvate + Orthophosphate (R00199, EC 2.7.9.2). Catalysed by pyruvate, water dikinase: ppsA (RIN69_10595).
  Pyruvate <=> Phosphoenolpyruvate. ATP + Pyruvate <=> ADP + Phosphoenolpyruvate (R00200, EC 2.7.1.40). Catalysed by pyruvate kinase: pykF (RIN69_10685), pyk (RIN69_13265).
  Pyruvate <=> Acetyl-CoA. Pyruvate + CoA + NAD+ <=> Acetyl-CoA + CO2 + NADH + H+ (R00209, EC 1.2.1.104). Catalysed by pyruvate dehydrogenase E1 component: aceE (RIN69_04260); dihydrolipoyl dehydrogenase: lpdA; pyruvate dehydrogenase E2 component (dihydrolipoyllysine-residue acetyltransferase): aceF (RIN69_04265).
  Pyruvate <=> Acetyl-CoA. 2 Reduced ferredoxin + Acetyl-CoA + CO2 + 2 H+ <=> 2 Oxidized ferredoxin + Pyruvate + CoA (R01196, EC 1.2.7.1). Catalysed by pyruvate-ferredoxin/flavodoxin oxidoreductase: nifJ (RIN69_12080).
  4-Coumarate <=> 4-Hydroxystyrene. 4-Coumarate <=> 4-Hydroxystyrene + CO2 (R02952, EC 4.1.1.102). Catalysed by flavin prenyltransferase: RIN69_15660.
  L-Tyrosine <=> 3-(4-Hydroxyphenyl)pyruvate. L-Tyrosine + 2-Oxoglutarate <=> 3-(4-Hydroxyphenyl)pyruvate + L-Glutamate (R00734, EC 2.6.1.1, 2.6.1.57, 2.6.1.9). Catalysed by aspartate aminotransferase: RIN69_08350; histidinol-phosphate aminotransferase: hisC; aromatic-amino-acid transaminase: RIN69_20615.
  Dimethylallyl diphosphate <=> tRNA containing 6-isopentenyladenosine. Dimethylallyl diphosphate + tRNA adenine <=> Diphosphate + tRNA containing 6-isopentenyladenosine (R01122, EC 2.5.1.75). Catalysed by tRNA dimethylallyltransferase: miaA (RIN69_20055).
  Dimethylallyl diphosphate <=> 1-Hydroxy-2-methyl-2-butenyl 4-diphosphate. Dimethylallyl diphosphate + 2 Oxidized ferredoxin + H2O <=> 1-Hydroxy-2-methyl-2-butenyl 4-diphosphate + 2 Reduced ferredoxin + 2 H+ (R08210, EC 1.17.7.4). Catalysed by 4-hydroxy-3-methylbut-2-en-1-yl diphosphate reductase: ispH.
  Menaquinone <=> Menaquinol. Menaquinone + H+ + NADH <=> Menaquinol + NAD+ (R02964, EC 1.6.5.2). Catalysed by NAD(P)H dehydrogenase (quinone): wrbA (RIN69_08560).
  2,3-Dihydroxybenzoate <=> Enterochelin. 6 ATP + 3 2,3-Dihydroxybenzoate + 3 L-Serine <=> Enterochelin + 6 AMP + 6 Diphosphate (R07644, EC 6.3.2.14). Catalysed by enterobactin synthetase component D / holo-[acyl-carrier protein] synthase: RIN69_15320.
  Phylloquinol <=> Phylloquinone. Phylloquinone + NADH + H+ <=> Phylloquinol + NAD+ (R03816, EC 1.6.5.2). Catalysed by NAD(P)H dehydrogenase (quinone): wrbA.
  (S)-2-Acetolactate <=> (R)-Acetoin. (S)-2-Acetolactate <=> (R)-Acetoin + CO2 (R02948, EC 4.1.1.5). Catalysed by acetolactate decarboxylase: budA (RIN69_22155).
  Diacetyl <=> (S)-Acetoin. Diacetyl + NADH + H+ <=> (S)-Acetoin + NAD+ (R09078, EC 1.1.1.304). Catalysed by meso-butanediol dehydrogenase / (S,S)-butanediol dehydrogenase / diacetyl reductase: RIN69_09000.
  L-Valine <=> 3-Methyl-2-oxobutanoic acid. L-Valine + Pyruvate <=> 3-Methyl-2-oxobutanoic acid + L-Alanine (R01215, EC 2.6.1.66). Catalysed by valine--pyruvate aminotransferase: RIN69_00080; alanine-synthesizing transaminase: RIN69_15585.
  2-Oxoglutarate <=> Succinyl-CoA. 2-Oxoglutarate + CoA + NAD+ <=> Succinyl-CoA + CO2 + NADH + H+ (R08549, EC 1.2.1.105). Catalysed by 2-oxoglutarate dehydrogenase E1 component: sucA (RIN69_07120); dihydrolipoyl dehydrogenase: lpdA; 2-oxoglutarate dehydrogenase E2 component (dihydrolipoamide succinyltransferase): odhB (RIN69_07125).
  L-Glutamate <=> 2-Oxoglutarate. 2 L-Glutamate + NADP+ <=> L-Glutamine + 2-Oxoglutarate + NADPH + H+ (R00114, EC 1.4.1.13). Catalysed by glutamate synthase (NADPH) large chain: RIN69_02410.
  L-Glutamate <=> L-Glutamyl 5-phosphate. ATP + L-Glutamate <=> ADP + L-Glutamyl 5-phosphate (R00239, EC 2.7.2.11). Catalysed by glutamate 5-kinase: proB (RIN69_05035).
  L-Glutamate <=> N-Acetyl-L-glutamate. Acetyl-CoA + L-Glutamate <=> CoA + N-Acetyl-L-glutamate (R00259, EC 2.3.1.1). Catalysed by amino-acid N-acetyltransferase: argA (RIN69_18010).
  N-Acetyl-L-glutamate <=> N-Acetyl-L-glutamate 5-phosphate. ATP + N-Acetyl-L-glutamate <=> ADP + N-Acetyl-L-glutamate 5-phosphate (R02649, EC 2.7.2.8). Catalysed by acetylglutamate kinase: argB (RIN69_21585).
  L-Glutamate + L-Aspartate 4-semialdehyde <=> 2-Oxoglutarate + L-2,4-Diaminobutanoate (R06977, EC 2.6.1.76). Catalysed by diaminobutyrate-2-oxoglutarate transaminase: RIN69_11260.
  Links L-2,4-Diaminobutanoate and 1,3-Diaminopropane. L-2,4-Diaminobutanoate <=> 1,3-Diaminopropane + CO2 (R07650, EC 4.1.1.86). Catalysed by L-2,4-diaminobutyrate decarboxylase: RIN69_11265.
  Uroporphyrinogen I <=> Coproporphyrinogen I. Uroporphyrinogen I <=> Coproporphyrinogen I + 4 CO2 (R04972, EC 4.1.1.37). Catalysed by uroporphyrinogen decarboxylase: hemE.
  Heme <=> Heme O. Heme + H2O + trans,trans-Farnesyl diphosphate <=> Heme O + Diphosphate (R07411, EC 2.5.1.141). Catalysed by heme o synthase: cyoE (RIN69_05570).
  3-Phospho-D-glycerate <=> 3-Phospho-D-glyceroyl phosphate. ATP + 3-Phospho-D-glycerate <=> ADP + 3-Phospho-D-glyceroyl phosphate (R01512, EC 2.7.2.3). Catalysed by phosphoglycerate kinase: pgk (RIN69_18350).
  3-Phospho-D-glycerate <=> 3-Phosphonooxypyruvate. 3-Phospho-D-glycerate + NAD+ <=> 3-Phosphonooxypyruvate + NADH + H+ (R01513, EC 1.1.1.95). Catalysed by D-3-phosphoglycerate dehydrogenase / 2-oxoglutarate reductase: serA (RIN69_18315).
  L-Serine <=> Pyruvate. L-Serine <=> Pyruvate + Ammonia (R00220, EC 4.3.1.17, 4.3.1.19). Catalysed by L-serine dehydratase: sdaA (RIN69_12940); threonine dehydratase: ilvA (RIN69_21455).
  L-Serine <=> O-Phospho-L-serine. O-Phospho-L-serine + H2O <=> L-Serine + Orthophosphate (R00582, EC 3.1.3.3). Catalysed by phosphoserine phosphatase: serB (RIN69_03355).
  O-Phospho-L-serine <=> 3-Phosphonooxypyruvate. O-Phospho-L-serine + 2-Oxoglutarate <=> 3-Phosphonooxypyruvate + L-Glutamate (R04173, EC 2.6.1.52). Catalysed by phosphoserine aminotransferase: serC (RIN69_08255).
  L-Cystathionine <=> L-Homocysteine. L-Cystathionine + H2O <=> L-Homocysteine + Ammonia + Pyruvate (R01286, EC 4.4.1.13). Catalysed by cysteine-S-conjugate beta-lyase: metC (RIN69_18895); cysteine-S-conjugate beta-lyase: RIN69_11070, RIN69_13380.
  L-Homocysteine <=> L-Methionine. 5-Methyltetrahydrofolate + L-Homocysteine <=> Tetrahydrofolate + L-Methionine (R00946, EC 2.1.1.13). Catalysed by 5-methyltetrahydrofolate--homocysteine methyltransferase: metH (RIN69_20825).
  2-(2'-Methylthio)ethylmalic acid <=> 3-(2'-Methylthio)ethylmalic acid (R08620, EC 4.2.1.170). Catalysed by 3-isopropylmalate/(R)-2-methylmalate dehydratase large subunit: leuC.
  2-Oxo-5-methylthiopentanoic acid <=> Homomethionine. 2-Oxo-5-methylthiopentanoic acid + L-Amino acid <=> Homomethionine + 2-Oxo acid (R08622, EC 2.6.1.-). Catalysed by branched-chain amino acid aminotransferase: ilvE.
  L-Homocysteine <=> L-Methionine. 5-Methyltetrahydropteroyltri-L-glutamate + L-Homocysteine <=> Tetrahydropteroyltri-L-glutamate + L-Methionine (R04405, EC 2.1.1.14). Catalysed by 5-methyltetrahydropteroyltriglutamate--homocysteine methyltransferase: RIN69_20220, metE (RIN69_21205).
  L-Homocysteine <=> L-Methionine. S-Methyl-L-methionine + L-Homocysteine <=> 2 L-Methionine (R11063, EC 2.1.1.10). Catalysed by homocysteine S-methyltransferase: mmuM (RIN69_17315).
  D-Glycerate <=> 2-Phospho-D-glycerate. D-Glycerate + ATP <=> 2-Phospho-D-glycerate + ADP (R08572, EC 2.7.1.165). Catalysed by glycerate 2-kinase: RIN69_17855.
  2-Phospho-D-glycerate <=> Phosphoenolpyruvate. 2-Phospho-D-glycerate <=> Phosphoenolpyruvate + H2O (R00658, EC 4.2.1.11). Catalysed by enolase 1/2/3: eno (RIN69_17825).
  2-Phospho-D-glycerate <=> 3-Phospho-D-glycerate (R01518, EC 5.4.2.11). Catalysed by 2,3-bisphosphoglycerate-dependent phosphoglycerate mutase: gpmA (RIN69_07415); 2,3-bisphosphoglycerate-dependent phosphoglycerate mutase: gpmB (RIN69_03510).
  Ammonia <=> L-Glutamine. L-Glutamine + H2O <=> L-Glutamate + Ammonia (R00256, EC 6.3.5.5). Catalysed by carbamoyl-phosphate synthase large subunit: carB; carbamoyl-phosphate synthase small subunit: carA.
  L-Proline <=> (S)-1-Pyrroline-5-carboxylate. L-Proline + NAD+ <=> (S)-1-Pyrroline-5-carboxylate + NADH + H+ (R01248, EC 1.5.1.2). Catalysed by pyrroline-5-carboxylate reductase: proC (RIN69_05370).
  L-Proline <=> (S)-1-Pyrroline-5-carboxylate. L-Proline + NADP+ <=> (S)-1-Pyrroline-5-carboxylate + NADPH + H+ (R01251, EC 1.5.1.2). Catalysed by pyrroline-5-carboxylate reductase: proC.
  L-Proline <=> (S)-1-Pyrroline-5-carboxylate. L-Proline + Quinone <=> (S)-1-Pyrroline-5-carboxylate + Hydroquinone (R01253, EC 1.5.5.2). Catalysed by RHH-type transcriptional regulator, proline utilization regulon repressor / proline dehydrogenase / delta 1-pyrroline-5-carboxylate dehydrogenase: putA (RIN69_13600).
  ATP + Glycerol <=> ADP + sn-Glycerol 3-phosphate (R00847, EC 2.7.1.30). Catalysed by glycerol kinase: glpK (RIN69_21670).
  ATP + Glycerone <=> ADP + Glycerone phosphate (R01011, EC 2.7.1.29). Catalysed by glycerone kinase: RIN69_20430.
  Phosphatidate <=> CDP-diacylglycerol. CDP-diacylglycerol + H2O <=> CMP + Phosphatidate (R01797, EC 3.6.1.26). Catalysed by CDP-diacylglycerol pyrophosphatase: RIN69_21705.
  CDP-diacylglycerol <=> Phosphatidylserine. CDP-diacylglycerol + L-Serine <=> CMP + Phosphatidylserine (R01800, EC 2.7.8.8). Catalysed by CDP-diacylglycerol---serine O-phosphatidyltransferase: pssA (RIN69_17415).
  Phosphatidylserine <=> Phosphatidylethanolamine. Phosphatidylserine <=> Phosphatidylethanolamine + CO2 (R02055, EC 4.1.1.65). Catalysed by phosphatidylserine decarboxylase: RIN69_06190, RIN69_06195, asd (RIN69_20120).
  Phosphatidate <=> CDP-diacylglycerol. CTP + Phosphatidate <=> Diphosphate + CDP-diacylglycerol (R01799, EC 2.7.7.41). Catalysed by phosphatidate cytidylyltransferase: cdsA (RIN69_04575).
  Phosphatidate <=> 1-Acyl-sn-glycerol 3-phosphate. Phosphatidate + CoA <=> 1-Acyl-sn-glycerol 3-phosphate + Acyl-CoA (R02241, EC 2.3.1.51). Catalysed by 1-acyl-sn-glycerol-3-phosphate acyltransferase: RIN69_18950.
  1,2-Diacyl-sn-glycerol <=> Phosphatidate. ATP + 1,2-Diacyl-sn-glycerol <=> ADP + Phosphatidate (R02240, EC 2.7.1.107). Catalysed by diacylglycerol kinase (ATP): RIN69_20715.
  Phosphatidylcholine <=> (9Z,12Z,15Z)-Octadecatrienoic acid. Phosphatidylcholine + H2O <=> 1-Acyl-sn-glycero-3-phosphocholine + (9Z,12Z,15Z)-Octadecatrienoic acid (R07859, EC 3.1.1.4). Catalysed by phospholipase A1/A2: pldA (RIN69_21255).
  Phosphatidylcholine <=> (9Z,12Z,15Z)-Octadecatrienoic acid. Phosphatidylcholine + H2O <=> 2-Acyl-sn-glycero-3-phosphocholine + (9Z,12Z,15Z)-Octadecatrienoic acid (R07860, EC 3.1.1.32). Catalysed by phospholipase A1/A2: pldA.
  ADP <=> ATP. ATP + NDP <=> ADP + Nucleoside triphosphate (R00331, EC 2.7.4.6). Catalysed by nucleoside-diphosphate kinase: ndk (RIN69_16725).
  L-Glutamate 5-semialdehyde <=> L-Glutamyl 5-phosphate. L-Glutamate 5-semialdehyde + Orthophosphate + NADP+ <=> L-Glutamyl 5-phosphate + NADPH + H+ (R03313, EC 1.2.1.41). Catalysed by glutamate-5-semialdehyde dehydrogenase: proA (RIN69_05040).
  N-Acetyl-L-glutamate 5-semialdehyde <=> N-Acetyl-L-glutamate 5-phosphate. N-Acetyl-L-glutamate 5-semialdehyde + Orthophosphate + NADP+ <=> N-Acetyl-L-glutamate 5-phosphate + NADPH + H+ (R03443, EC 1.2.1.38). Catalysed by N-acetyl-gamma-glutamyl-phosphate reductase: argC (RIN69_12295), argC (RIN69_21590).
  L-Ornithine <=> Putrescine. L-Ornithine <=> Putrescine + CO2 (R00670, EC 4.1.1.17). Catalysed by ornithine decarboxylase: RIN69_18565.
